fll2_transposed_filled_constrained (YahyaFarooqi/AntiGEM): Tyrosine, Tryptophan, and Phenylalanine Metabolism
Organism: Bacillus subtilis subsp. subtilis str. 168
12 reactions and 13 genes.
The model file names no subsystems; reactions are grouped by the subsystem or pathway that their identifiers have in BiGG, VMH, KEGG or MetaCyc, so a group may be only a fragment of its pathway.

1. 3-deoxy-D-arabino-heptulosonate 7-phosphate synthetase (DDPA), EC 2.5.1.54
   D-Erythrose 4-phosphate + H2O + Phosphoenolpyruvate => 2-Dehydro-3-deoxy-D-arabino-heptonate 7-phosphate + Phosphate  (cytosol)
   Genes: aroX [BSU29750]

2. 3-dehydroquinate synthase (DHQS), EC 4.2.3.4
   2-Dehydro-3-deoxy-D-arabino-heptonate 7-phosphate => 3-Dehydroquinate + Phosphate  (cytosol)
   Genes: aroB [BSU22700]

3. 3-dehydroquinate dehydratase, irreversible (DHQTi), EC 4.2.1.10
   3-Dehydroquinate => 3-Dehydroshikimate + H2O  (cytosol)
   Genes: aroC [BSU23080]

4. Shikimate dehydrogenase (SHK3Dr), EC 1.1.1.25, 1.1.1.282
   3-Dehydroshikimate + H+ + Nicotinamide adenine dinucleotide phosphate - reduced => Nicotinamide adenine dinucleotide phosphate + Shikimate  (cytosol)
   Genes: aroE [BSU25660]

5. Shikimate kinase (SHKK), EC 2.7.1.71
   ATP + Shikimate => ADP + H+ + Shikimate 5-phosphate  (cytosol)
   Genes: aroK [BSU03150]

6. 3-phosphoshikimate 1-carboxyvinyltransferase (PSCVT), EC 2.5.1.19
   Phosphoenolpyruvate + Shikimate 5-phosphate => 5-O-(1-Carboxyvinyl)-3-phosphoshikimate + Phosphate  (cytosol)
   Genes: aroA [BSU22600]

7. Chorismate synthase (CHORS), EC 4.2.3.5
   5-O-(1-Carboxyvinyl)-3-phosphoshikimate => Chorismate + Phosphate  (cytosol)
   Genes: aroF [BSU22710]

8. Chorismate mutase (CHORM), EC 5.4.99.5
   Chorismate => Prephenate  (cytosol)
   Genes: aroH [BSU22690] or thrR [BSU27910] or aroX [BSU29750]

9. Prephenate dehydrogenase (PPND), EC 1.3.1.12
   Nicotinamide adenine dinucleotide + Prephenate => 3-(4-Hydroxyphenyl)pyruvate + CO2 + Nicotinamide adenine dinucleotide - reduced  (cytosol)
   Genes: tyrA [BSU22610]

10. Tyrosine transaminase (TYRTA), EC 2.6.1.57, 2.6.1.5, 2.6.1.9, 2.6.1.1
   3-(4-Hydroxyphenyl)pyruvate + L-Glutamate => 2-Oxoglutarate + L-Tyrosine  (cytosol)
   Genes: hisC [BSU22620] or hisH [BSU34890]

11. Prephenate dehydratase (PPNDH), EC 4.2.1.91, 4.2.1.51
   H+ + Prephenate => CO2 + H2O + Phenylpyruvate  (cytosol)
   Genes: pheA [BSU27900]

12. Phenylalanine transaminase (PHETA1), EC 2.6.1.57, 2.6.1.5, 2.6.1.9, 2.6.1.1
   L-Glutamate + Phenylpyruvate => 2-Oxoglutarate + L-Phenylalanine  (cytosol)
   Genes: hisC [BSU22620] or hisH [BSU34890]